Cardiolipin Biosynthesis CL(8:0/a-15:0/i-17:0/23:0) (SMP0410802)

Organism: Mus musculus
Category: Metabolite Pathway / Metabolic

Description
Cardiolipin (CL) is an important component of the inner mitochondrial membrane where it constitutes about 20% of the total lipid composition. It is essential for the optimal function of numerous enzymes that are involved in mitochondrial energy metabolism (Wikipedia). Cardiolipin biosynthesis occurs mainly in the mitochondria, but there also exists an alternative synthesis route for CDP-diacylglycerol that takes place in the endoplasmic reticulum. This second route may supplement this pathway. All membrane-localized enzymes are coloured dark green in the image. First, dihydroxyacetone phosphate (or glycerone phosphate) from glycolysis is used by the cytosolic enzyme glycerol-3-phosphate dehydrogenase [NAD(+)] to synthesize sn-glycerol 3-phosphate. Second, the mitochondrial outer membrane enzyme glycerol-3-phosphate acyltransferase esterifies an acyl-group to the sn-1 position of sn-glycerol 3-phosphate to form 1-acyl-sn-glycerol 3-phosphate (lysophosphatidic acid or LPA). Third, the enzyme 1-acyl-sn-glycerol-3-phosphate acyltransferase converts LPA into phosphatidic acid (PA or 1,2-diacyl-sn-glycerol 3-phosphate) by esterifying an acyl-group to the sn-2 position of the glycerol backbone. PA is then transferred to the inner mitochondrial membrane to continue cardiolipin synthesis. Fourth, magnesium-dependent phosphatidate cytidylyltransferase catalyzes the conversion of PA into CDP-diacylglycerol. Fifth, CDP-diacylglycerol--glycerol-3-phosphate 3-phosphatidyltransferase synthesizes phosphatidylglycerophosphate (PGP). Sixth, phosphatidylglycerophosphatase and protein-tyrosine phosphatase dephosphorylates PGP to form phosphatidylglycerol (PG). Last, cardiolipin synthase catalyzes the synthesis of cardiolipin by transferring a phosphatidyl group from a second CDP-diacylglycerol to PG. It requires a divalent metal cation cofactor.

Proteins
Glycerol-3-phosphate dehydrogenase [NAD(+)], cytoplasmic (Gpd1, P13707); Glycerol-3-phosphate dehydrogenase [NAD(+)], cytoplasmic (Gpd1, Q5DTS5); 1-Acyl-sn-glycerol-3-phosphate acyltransferase epsilon (Agpat5, Q9D1E8); 1-acyl-sn-glycerol-3-phosphate acyltransferase epsilon (Agpat5, Q8CGN6); Phosphatidate cytidylyltransferase 2 (Cds2, Q99L43); Phosphatidate cytidylyltransferase 2 (Cds2, Q6NSU1); CDP-diacylglycerol--glycerol-3-phosphate 3-phosphatidyltransferase, mitochondrial (Pgs1, Q8BHF7); CDP-diacylglycerol--glycerol-3-phosphate 3-phosphatidyltransferase, mitochondrial (Pgs1, Q8R4R7); Phosphatidylglycerophosphatase and protein-tyrosine phosphatase 1 (Ptpmt1, Q66GT5); Phosphatidylglycerophosphatase and protein-tyrosine phosphatase 1 (Ptpmt1, Q9D622); Glycerol-3-phosphate acyltransferase; Cardiolipin synthase

Genes in the diagram
Gpam, Crls1

Metabolites
Anteisopentadecanoyl-CoA; Coenzyme A; Cytidine monophosphate; Cytidine triphosphate; Dihydroxyacetone phosphate; Glycerol 3-phosphate; Hydrogen Ion; LysoPA(8:0/0:0); NAD; NADH; Octanoyl-CoA; PA(8:0/a-15:0); PG(16:0/16:0); Phosphate; Pyrophosphate; Water

Reactions among these elements
1. Dihydroxyacetone phosphate + NADH => Glycerol 3-phosphate + NAD; catalyst: Glycerol-3-phosphate dehydrogenase [NAD(+)], cytoplasmic (Gpd1)
2. Octanoyl-CoA + Glycerol 3-phosphate => Coenzyme A + LysoPA(8:0/0:0); catalyst: Glycerol-3-phosphate acyltransferase (Gpam)
3. LysoPA(8:0/0:0) + Anteisopentadecanoyl-CoA => Coenzyme A + PA(8:0/a-15:0); catalyst: 1-Acyl-sn-glycerol-3-phosphate acyltransferase epsilon

References
PMID 3027100, PMID 3755721, PMID 3015943, PMID 1721057, PMID 16682971, PMID 16141072